AGORA2 Campylobacter coli 151 9: Vitamin A metabolism
Organism: Campylobacter coli 151 9
4 reactions and 5 genes.

- NAD+ + All-trans-Retinol ⇌ H+ + NADH + All-trans-Retinal in the cytosol. Retinol Dehydrogenase (All-Trans) (EC 1.1.1.1, 1.1.1.105), encoded by WP_002788731.1 or CCO8_RS01395. Rhea 21287; KEGG R02124; MetaNetX MNXR103439.
- All-trans-Retinol ⇌ 11-cis-retinol in the cytosol. Retinol Isomerase (11-Cis) (EC 5.2.1.7), encoded by WP_002818263.1. MetaNetX MNXR104002.
- Palmitoyl-CoA (n-C16:0CoA) + 11-cis-retinol ⇌ 11-Cis-Retinyl-Palmitate + CoA in the cytosol. Long-Chain-Alcohol O-Fatty-Acyltransferase (EC 2.3.1.75, 2.3.1.76, 2.3.1.135), encoded by WP_002781593.1 or CCO8_RS05370. KEGG R08381.
- Acyl coenzyme A + All-trans-Retinol ⇌ Retinyl Ester + CoA + H+ in the cytosol. Acyl-CoA:retinol O-acyltransferase, encoded by WP_002781593.1 or CCO8_RS05370.

Genes: WP_002781593.1, CCO8_RS05370, WP_002788731.1, CCO8_RS01395, WP_002818263.1